Vitamin B6 metabolism in Sporomusa ovata
Subsystem of 2378.0 (lanl/friendlyNets), a genome-scale metabolic model of Sporomusa ovata. It holds 8 reactions and 7 genes.
The model file names no subsystems; reactions are grouped by the subsystem or pathway that their identifiers have in BiGG, VMH, KEGG or MetaCyc, so a group may be only a fragment of its pathway.

1. ATP:pyridoxal 5'-phosphotransferase, EC 2.7.1.35
   Pyridoxal + ATP -> ADP + Pyridoxal phosphate + H+  (cytosol)
   Genes: WP_021166660.1 or WP_021169445.1

2. O-Phospho-4-hydroxy-L-threonine phospho-lyase (adding water), EC 4.2.3.1
   4-(Phosphonooxy)-threonine + H2O -> 4-Hydroxy-L-threonine + Phosphate  (cytosol)
   Genes: WP_021170701.1

3. ATP:pyridoxine 5'-phosphotransferase, EC 2.7.1.-, 2.7.1.35
   Pyridoxol + ATP -> Pyridoxine phosphate + ADP + H+  (cytosol)
   Genes: WP_021169445.1

4. Pyridoxine 5-phosphate:oxygen oxidoreductase (deaminating), EC 1.4.3.5
   O2 + Pyridoxine phosphate -> Pyridoxal phosphate + H2O2  (cytosol)
   Genes: WP_021167115.1

5. ATP:pyridoxal 5'-phosphotransferase, EC 2.7.1.35
   PM + ATP -> ADP + H+ + Pyridoxamine phosphate  (cytosol)
   Genes: WP_021166660.1 or WP_021169445.1

6. Pyridoxamine-5'-phosphate:oxygen oxidoreductase (deaminating), EC 1.4.3.5
   Pyridoxamine phosphate + H2O + O2 -> Pyridoxal phosphate + NH3 + H2O2  (cytosol)
   Genes: WP_021167115.1

7. Pyridoxal 5-phosphate synthase
   L-Glutamine + Glyceraldehyde3-phosphate + D-Ribulose5-phosphate -> 3 H2O + Phosphate + Pyridoxal phosphate + L-Glutamate + H+  (cytosol)
   Genes: WP_236614562.1 or WP_021169502.1

8. O-Phospho-4-hydroxy-L-threonine:2-oxoglutarate aminotransferase, EC 2.6.1.52
   2-Oxoglutarate + 4-(Phosphonooxy)-threonine <-> 2-Oxo-3-hydroxy-4-phosphobutanoate + L-Glutamate  (cytosol)
   Genes: WP_021167855.1

Genes: WP_021167115.1, WP_021166660.1, WP_021169445.1, WP_021170701.1, WP_236614562.1, WP_021169502.1, WP_021167855.1